One subsystem of SRR9275541.asm1 (Gibbons-Lab/2021_microbiome_course_data), a genome-scale metabolic model of an organism or community that the file does not name: 5 reactions and 3 genes.
The model file names no subsystems; reactions are grouped by the subsystem or pathway that their identifiers have in BiGG, VMH, KEGG or MetaCyc, so a group may be only a fragment of its pathway.

- Folate + H+ + NADH => 7,8-Dihydrofolate + NAD+ in the cytosol. Dihydrofolate:NAD+ oxidoreductase (EC 1.5.1.3), encoded by k141_79_269. KEGG R02235; MetaNetX MNXR97399.
- Dihydroneopterin => 2 Amino 4 hydroxy 6 hydroxymethyl 7 8 dihydropteridine + Glycolaldehyde in the cytosol. Dihydroneopterin aldolase, encoded by k141_159_2. MetaNetX MNXR138235.
- 2 Amino 4 hydroxy 6 hydroxymethyl 7 8 dihydropteridine + 4-Aminobenzoate => Dihydropteroate + H2O in the cytosol. Dihydropteroate synthase, encoded by k141_121_55. MetaNetX MNXR142732.
- Folate + 2 H+ + 2 NADH => 2 NAD+ + 5,6,7,8-Tetrahydrofolate in the cytosol. 5,6,7,8-Tetrahydrofolate:NAD+ oxidoreductase (EC 1.5.1.3), encoded by k141_79_269. KEGG R00937; MetaNetX MNXR104809.
- Folate + 2 H+ + 2 NADPH => 2 NADP+ + 5,6,7,8-Tetrahydrofolate in the cytosol. 5,6,7,8-Tetrahydrofolate:NADP+ oxidoreductase (EC 1.5.1.3), encoded by k141_79_269. KEGG R00940; MetaNetX MNXR104810.

Subsystem: Folate biosynthesis